m1GEM (ssbio/Alveolar-Macrophage): Omega-6 fatty acid metabolism
Organism: Homo sapiens
37 reactions and 32 genes.

- H+ + linoleoyl-CoA + NADPH + O2 -> gamma-linolenoyl-CoA + 2 H2O + NADP+ in the cytosol. linoleoyl-CoA,ferrocytochrome b5:oxygen oxidoreductase (6,7 cis-dehydrogenating) (EC 1.14.19.3), encoded by FADS2 or FADS1 or FADS3.
- gamma-linolenoyl-CoA + H+ + malonyl-CoA -> 3-oxo-dihomo-gamma-linolenoyl-CoA + CO2 + CoA in the cytosol. MAR02371 (EC 2.3.1.199), encoded by ELOVL5 or ELOVL1 or ELOVL4 or ELOVL6 or ELOVL2. PMID 10970790.
- 3-oxo-dihomo-gamma-linolenoyl-CoA + H+ + NADPH -> 3(S)-hydroxy-dihomo-gamma-linolenoyl-CoA + NADP+ in the cytosol. MAR02374, no gene assigned.
- 3(S)-hydroxy-dihomo-gamma-linolenoyl-CoA -> H2O + trans-2-cis,cis,cis-8,11,14-eicosatetraenoyl-CoA in the cytosol. MAR02376, no gene assigned.
- H+ + NADPH + trans-2-cis,cis,cis-8,11,14-eicosatetraenoyl-CoA -> dihomo-gamma-linolenoyl-CoA + NADP+ in the cytosol. MAR02378 (EC 1.3.1.93), encoded by TECR. PMID 10970790.
- dihomo-gamma-linolenoyl-CoA + H+ + NADPH + O2 -> arachidonyl-CoA + 2 H2O + NADP+ in the cytosol. MAR02380 (EC 1.14.19.-), encoded by FADS2 or FADS1 or FADS3.
- arachidonyl-CoA + H+ + malonyl-CoA -> 3-oxo-docosa-7,10,13,16-all-cis-tetraenoyl-CoA + CO2 + CoA in the cytosol. MAR02383 (EC 2.3.1.199), encoded by ELOVL5 or ELOVL1 or ELOVL4 or ELOVL6 or ELOVL2. PMID 10970790.
- 3-oxo-docosa-7,10,13,16-all-cis-tetraenoyl-CoA + H+ + NADPH -> 3(S)-hydroxy-docosa-7,10,13,16-all-cis-tetraenoyl-CoA + NADP+ in the cytosol. MAR02387 (EC 1.1.1.330), encoded by HSD17B12. PMID 10970790.
- 3(S)-hydroxy-docosa-7,10,13,16-all-cis-tetraenoyl-CoA -> (2E,7Z,10Z,13Z,16Z)-docosapentaenoyl-CoA + H2O in the cytosol. MAR02389 (EC 4.2.1.134), encoded by HACD3 or HIGD2A or HACD1 or HACD2. PMID 10970790.
- dihomo-gamma-linolenoyl-CoA + H+ + malonyl-CoA -> 3-oxo-docosa-cis,cis,cis-10,13,16-trienoyl-CoA + CO2 + CoA in the cytosol. MAR02415 (EC 2.3.1.199), encoded by ELOVL5 or ELOVL1 or ELOVL4 or ELOVL6 or ELOVL2. PMID 10970790.
- 3-oxo-docosa-cis,cis,cis-10,13,16-trienoyl-CoA + H+ + NADPH -> 3(S)-hydroxy-10,13,16-all-cis-docosatrienoyl-CoA + NADP+ in the cytosol. MAR02417 (EC 1.1.1.330), encoded by HSD17B12. PMID 10970790.
- 3(S)-hydroxy-10,13,16-all-cis-docosatrienoyl-CoA -> H2O + trans,cis,cis,cis-2,10,13,16-docosatetraenoyl-CoA in the cytosol. MAR02419 (EC 4.2.1.134), encoded by HACD3 or HIGD2A or HACD1 or HACD2. PMID 10970790.
- H+ + NADPH + trans,cis,cis,cis-2,10,13,16-docosatetraenoyl-CoA -> 10,13,16-docosatrienoyl-CoA + NADP+ in the cytosol. MAR02421 (EC 1.3.1.93), encoded by TECR. PMID 10970790.
- (7Z,10Z,13Z,16Z)-docosatetraenoyl-CoA + H+ + NADPH + O2 -> (4Z,7Z,10Z,13Z,16Z)-docosapentaenoyl-CoA + 2 H2O + NADP+ in the cytosol. MAR02393, no gene assigned.
- (7Z,10Z,13Z,16Z)-docosatetraenoyl-CoA + H+ + malonyl-CoA -> 3-oxo-tetracosa-9,12,15,18-all-cis-tetraenoyl-CoA + CO2 + CoA in the cytosol. MAR02395 (EC 2.3.1.199), encoded by ELOVL5 or ELOVL1 or ELOVL4 or ELOVL6 or ELOVL2.
- 3-oxo-tetracosa-9,12,15,18-all-cis-tetraenoyl-CoA + H+ + NADPH -> 3(S)-hydroxy-tetracosa-12,15,18,21-all-cis-tetraenoyl-CoA + NADP+ in the cytosol. MAR02397 (EC 1.1.1.330), encoded by HSD17B12. PMID 10970790.
- 3(S)-hydroxy-tetracosa-12,15,18,21-all-cis-tetraenoyl-CoA -> 2-trans-9,12,15,18-all-cis-tetracosapentaenoyl-CoA + H2O in the cytosol. MAR02399 (EC 4.2.1.134), encoded by HACD3 or HIGD2A or HACD1 or HACD2. PMID 10970790.
- 2-trans-9,12,15,18-all-cis-tetracosapentaenoyl-CoA + H+ + NADPH -> (9Z,12Z,15Z,18Z)-tetracosatetraenoyl-CoA + NADP+ in the cytosol. MAR02401 (EC 1.3.1.93), encoded by TECR. PMID 10970790.
- (9Z,12Z,15Z,18Z)-tetracosatetraenoyl-CoA + H+ + NADPH + O2 -> (6Z,9Z,12Z,15Z,18Z)-tetracosapentaenoyl-CoA + 2 H2O + NADP+ in the cytosol. MAR02403, no gene assigned.
- (6Z,9Z,12Z,15Z,18Z)-tetracosapentaenoyl-CoA + FAD -> FADH2 + trans-2-all-cis-6,9,12,15,18-tetracosahexaenoyl-CoA in the peroxisome. MAR02408 (EC 1.3.3.6), encoded by ACOX3 or ACOX1. PMID 11734209.
- H2O + trans-2-all-cis-6,9,12,15,18-tetracosahexaenoyl-CoA -> 3(S)-hydroxy-tetracosa-6,9,12,15,18-all-cis-pentaenoyl-CoA in the peroxisome. MAR02409 (EC 4.2.1.17), encoded by HADHA and EHHADH and ECI1 and ECI2. PMID 11734209.
- 3(S)-hydroxy-tetracosa-6,9,12,15,18-all-cis-pentaenoyl-CoA + NAD+ -> 3-oxo-all-cis-6,9,12,15,18-tetracosapentaenoyl-CoA + H+ + NADH in the peroxisome. MAR02410 (EC 1.1.1.35, 1.1.1.211), encoded by ACAA1 and EHHADH and HSD17B4. PMID 11734209.
- H+ + linoleoyl-CoA + malonyl-CoA -> 3-oxoeicosa-cis,cis-11,14-dienoyl-CoA + CO2 + CoA in the cytosol. MAR02423 (EC 2.3.1.199), encoded by ELOVL5 or ELOVL1 or ELOVL4 or ELOVL6 or ELOVL2. PMID 10970790.
- 3-oxoeicosa-cis,cis-11,14-dienoyl-CoA + H+ + NADPH -> (3S)-hydroxy-eicosa-cis,cis-11,14-dienoyl-CoA + NADP+ in the cytosol. MAR02426 (EC 1.1.1.330), encoded by HSD17B12. PMID 10970790.
- (3S)-hydroxy-eicosa-cis,cis-11,14-dienoyl-CoA -> H2O + trans,cis,cis-2,11,14-eicosatrienoyl-CoA in the cytosol. MAR02428 (EC 4.2.1.134), encoded by HACD3 or HIGD2A or HACD1 or HACD2. PMID 10970790.
- H+ + NADPH + trans,cis,cis-2,11,14-eicosatrienoyl-CoA -> (11Z,14Z)-eicosadienoyl-CoA + NADP+ in the cytosol. MAR02430 (EC 1.3.1.93), encoded by TECR. PMID 10970790.
- (11Z,14Z)-eicosadienoyl-CoA + H+ + malonyl-CoA -> 3-oxodocasa-cis,cis-13,16-dienoyl-CoA + CO2 + CoA in the cytosol. MAR02433 (EC 2.3.1.199), encoded by ELOVL5 or ELOVL1 or ELOVL4 or ELOVL6 or ELOVL2. PMID 10970790.
- 3-oxodocasa-cis,cis-13,16-dienoyl-CoA + H+ + NADPH -> (3S)-hydroxy-docasa-cis,cis-13,16-dienoyl-CoA + NADP+ in the cytosol. MAR02434 (EC 1.1.1.330), encoded by HSD17B12. PMID 10970790.
- (3S)-hydroxy-docasa-cis,cis-13,16-dienoyl-CoA -> H2O + trans,cis,cis-2,13,16-docasatrienoyl-CoA in the cytosol. MAR02435 (EC 4.2.1.134), encoded by HACD3 or HIGD2A or HACD1 or HACD2. PMID 10970790.
- H+ + NADPH + trans,cis,cis-2,13,16-docasatrienoyl-CoA -> (13Z,16Z)-docosadienoyl-CoA + NADP+ in the cytosol. MAR02436 (EC 1.3.1.93), encoded by TECR. PMID 10970790.
- FAD + gamma-linolenoyl-CoA -> (2E,6Z,9Z,12Z)-octadecatetraenoyl-CoA + FADH2 in the mitochondria. MAR03452 (EC 1.3.8.7, 1.3.8.8, 1.3.8.9, 1.3.99.-), encoded by ACADVL or ACADL or ACADM. PMID 10407780, 7775433.
- (2E,6Z,9Z,12Z)-octadecatetraenoyl-CoA + H2O -> 3(S)-hydroxy-(6Z,9Z,12Z)-octadecatrienoyl-CoA in the mitochondria. MAR03453 (EC 4.2.1.17), encoded by HADHA and EHHADH and ECHS1. PMID 10407780, 7775433.
- 3(S)-hydroxy-(6Z,9Z,12Z)-octadecatrienoyl-CoA + NAD+ <-> 3-oxo-(6Z,9Z,12Z)-octadecatrienoyl-CoA + H+ + NADH in the mitochondria. MAR03454 (EC 1.1.1.35, 1.1.1.211), encoded by HSD17B10 and HADHA and HADH. PMID 10407780, 7775433.
- (4Z,7Z,10Z)-hexadecatrienoyl-CoA + acetyl-CoA <-> 3-oxo-(6Z,9Z,12Z)-octadecatrienoyl-CoA + CoA in the mitochondria. MAR03455 (EC 2.3.1.16, 1.1.1.211), encoded by HADHA and HADHB and ACAA2. PMID 10407780, 7775433.
- (4Z,7Z,10Z)-hexadecatrienoyl-CoA + O2 -> (2E,4Z,7Z,10Z)-hexadecatetraenoyl-CoA + H2O2 in the mitochondria. MAR03456 (EC 1.3.8.7, 1.3.8.8, 1.3.8.9, 1.3.99.-), encoded by ACADVL or ACADL or ACADM. PMID 10407780, 7775433.
- (2E,4Z,7Z,10Z)-hexadecatetraenoyl-CoA + H+ + NADPH <-> (3Z,7Z,10Z)-hexadecatrienoyl-CoA + NADP+ in the mitochondria. MAR03457 (EC 1.3.1.34), encoded by DECR1 or DECR2. PMID 10407780, 7775433.
- (3Z,7Z,10Z)-hexadecatrienoyl-CoA -> trans,cis,cis-2,7,10-hexadecatrienoyl-CoA in the mitochondria. MAR03458 (EC 5.3.3.8), encoded by ECI1 or ECI2. PMID 10407780, 7775433.